AGORA2 Streptococcus pneumoniae GA47179: Terpenoid backbone biosynthesis
Organism: Streptococcus pneumoniae GA47179
9 reactions and 1 gene.

reaction | equation | compartment | EC | gene rule | PMID
1-deoxy-D-xylulose 5-phosphate synthase | Glyceraldehyde 3-phosphate + H+ + Pyruvate -> CO2 + 1-deoxy-D-xylulose 5-phosphate | cytosol | 4.1.3.37 | - | -
1-deoxy-D-xylulose reductoisomerase | 1-deoxy-D-xylulose 5-phosphate + H+ + NADPH -> 2-C-methyl-D-erythritol 4-phosphate + NADP+ | cytosol | 1.1.1.267 | - | -
2-C-methyl-D-erythritol 4-phosphate cytidylyltransferase | 2-C-methyl-D-erythritol 4-phosphate + CTP + H+ -> 4-(cytidine 5-diphospho)-2-C-methyl-D-erythritol + Diphosphate | cytosol | 2.7.7.60 | CN31_RS08705 | -
4-(cytidine 5-diphospho)-2-C-methyl-D-erythritol kinase | 4-(cytidine 5-diphospho)-2-C-methyl-D-erythritol + ATP -> 2-phospho-4-(cytidine 5-diphospho)-2-C-methyl-D-erythritol + ADP + H+ | cytosol | 2.7.1.148 | - | -
2-C-methyl-D-erythritol 2,4-cyclodiphosphate synthase | 2-phospho-4-(cytidine 5-diphospho)-2-C-methyl-D-erythritol -> 2-C-methyl-D-erythritol 2,4-cyclodiphosphate + CMP | cytosol | 4.6.1.12 | - | -
2C-methyl-D-erythritol 2,4 cyclodiphosphate dehydratase | 2-C-methyl-D-erythritol 2,4-cyclodiphosphate + NADH -> 1-hydroxy-2-methyl-2-(E)-butenyl 4-diphosphate + H2O + NAD+ | cytosol | 1.17.7.1 | - | -
1-hydroxy-2-methyl-2-(E)-butenyl 4-diphosphate reductase (dmpp) | 1-hydroxy-2-methyl-2-(E)-butenyl 4-diphosphate + H+ + NADH -> Dimethylallyl diphosphate + H2O + NAD+ | cytosol | 1.17.1.2 | - | -
prenyl transferase | Farnesyl diphosphate + 4 Isopentenyl diphosphate -> all-trans-Heptaprenyl diphosphate + 4 Diphosphate | cytosol | 2.5.1.30 | - | -
all-trans-Heptaprenyltransferase | all-trans-Heptaprenyl diphosphate + Isopentenyl diphosphate -> all-trans-Octaprenyl diphosphate + Diphosphate | cytosol | 2.5.1.90 | - | -